Lactobacillus_plantarum_WCFS1_SEED_model (Waschina/gapseqEval): Glycerophospholipid metabolism
Organism: Lactiplantibacillus plantarum WCFS1
10 reactions and 11 genes.
The model file names no subsystems; reactions are grouped by the subsystem or pathway that their identifiers have in BiGG, VMH, KEGG or MetaCyc, so a group may be only a fragment of its pathway.

reaction | equation | compartment | EC | gene rule | PMID
rxn00758_c0: sn-Glycero-3-phosphocholine glycerophosphohydrolase | H2O + Glycerophosphocholine → H+ + Glycerol-3-phosphate + Choline | cytosol_0 | 3.1.4.2, 3.1.4.46 | fig|220668.9.peg.2169 or fig|220668.9.peg.1120 or fig|220668.9.peg.1329 | -
rxn00614_c0: sn-Glycerol-3-phosphate:oxygen 2-oxidoreductase | O2 + Glycerol-3-phosphate → H2O2 + Glycerone-phosphate | cytosol_0 | 1.1.3.21 | fig|220668.9.peg.315 | -
rxn00612_c0: sn-Glycerol-3-phosphate:NADP+ 2-oxidoreductase | NADP + Glycerol-3-phosphate ⇌ NADPH + H+ + Glycerone-phosphate | cytosol_0 | 1.1.1.94 | fig|220668.9.peg.637 or fig|220668.9.peg.637 | -
rxn00611_c0: sn-Glycerol-3-phosphate:NAD+ 2-oxidoreductase | NAD + Glycerol-3-phosphate ⇌ NADH + H+ + Glycerone-phosphate | cytosol_0 | 1.1.1.8, 1.1.1.94 | fig|220668.9.peg.637 or fig|220668.9.peg.637 | -
rxn05919_c0: Acyl-CoA:glycerone-phosphate O-acyltransferase | Glycerone-phosphate + Acyl-CoA ⇌ CoA + Acylglycerone phosphate | cytosol_0 | 2.3.1.42 | fig|220668.9.peg.2134 | -
rxn01073_c0: sn-Glycero-3-phosphoethanolamine glycerophosphohydrolase | H2O + Glycerophosphoethanolamine ⇌ H+ + Glycerol-3-phosphate + Aminoethanol | cytosol_0 | 3.1.4.2, 3.1.4.46 | fig|220668.9.peg.1329 or fig|220668.9.peg.1120 or fig|220668.9.peg.2169 | -
rxn00621_c0: CTP:sn-glycerol-3-phosphate cytidylyltransferase | CTP + Glycerol-3-phosphate ⇌ PPi + CDPglycerol | cytosol_0 | 2.7.7.39 | fig|220668.9.peg.222 or fig|220668.9.peg.1059 | -
rxn00539_c0: ethanolamine ammonia lyase acetaldehyde forming | Aminoethanol ⇌ NH3 + Acetaldehyde | cytosol_0 | 4.3.1.7 | fig|220668.9.peg.2729 | -
rxn00751_c0: ATP:choline phosphotransferase | ATP + Choline ⇌ ADP + H+ + Phosphocholine | cytosol_0 | 2.7.1.32 | fig|220668.9.peg.1464 | -
rxn01479_c0: CTP:ethanolamine-phosphate cytidylyltransferase | CTP + Phosphoethanolamine ⇌ PPi + CDPethanolamine | cytosol_0 | 2.7.7.14 | fig|220668.9.peg.1288 | -